gallate degradation I in an organism or community that the file does not name
Subsystem of agita_genomic (mishakula-group/Dechloromonas_agitata_GSM), a genome-scale metabolic model of an organism or community that the file does not name. It holds 3 reactions and 1 gene.

reaction | equation | compartment | EC | gene rule | PMID
4-hydroxy-4-methyl-2-oxoglutarate pyruvate-lyase (pyruvate-forming) | Parapyruvate <=> 2 Pyruvate-c0 | cytosol | 4.1.3.17 | NZ_KI912532_1_3464322_3464807 | -
4-carboxy-4-hydroxy-2-oxoadipate oxaloacetate-lyase (pyruvate-forming) | 4-Carboxy-4-hydroxy-2-oxoadipate <=> Pyruvate-c0 + Oxaloacetate-c0 | cytosol | 4.1.3.17 | NZ_KI912532_1_3464322_3464807 | -
4-oxalcitromalate aldolase | 4-oxalcitromalate-c0 <=> Pyruvate-c0 + Oxaloacetate-c0 | cytosol | 4.1.3.17 | NZ_KI912532_1_3464322_3464807 | -